AGORA2 Haemophilus haemolyticus M21639: Lipopolysaccharide biosynthesis
Organism: Haemophilus haemolyticus M21639
30 reactions and 25 genes.
Reactions are grouped by the subsystem they have in other AGORA2 strains.

1. 3-deoxy-D-manno-octulosonic-acid 8-phosphate synthease, reversible, EC 2.5.1.55
   D-Arabinose 5-phosphate + H2O + Phosphoenolpyruvate <-> 3-Deoxy-D-manno-octulosonate 8-phosphate + phosphate  (cytoplasm)
   Genes: GGE_RS07090

2. 3-deoxy-manno-octulosonate-8-phosphatase, EC 3.1.3.45
   H2O + 3-Deoxy-D-manno-octulosonate 8-phosphate -> 3-Deoxy-D-manno-2-octulosonate + phosphate  (cytoplasm)
   Genes: WP_005642384.1 or GGE_RS08370

3. 3-deoxy-manno-octulosonate cytidylyltransferase, EC 2.7.7.38
   CTP + 3-Deoxy-D-manno-2-octulosonate -> CMP-3-deoxy-D-manno-octulosonate + Diphosphate  (cytoplasm)
   Genes: GGE_RS11025 or GGE_RS02105 or WP_005640160.1

4. 3-deoxy-D-manno-octulosonic acid transferase, EC 2.4.99.13
   CMP-3-deoxy-D-manno-octulosonate + KDO-lipid IV(A) <-> CMP + H+ + KDO(2)-lipid IV(A)  (cytoplasm)

5. Endotoxin Synthesis (lauroyl transferase), EC 2.3.1.-
   Dodecanoyl-ACP (n-C12:0ACP) + KDO(2)-lipid IV(A) -> acyl carrier protein + KDO(2)-lipid IV(A) with laurate  (cytoplasm)
   Genes: WP_044232947.1 or GGE_RS07245 or GGE_RS00435

6. Endotoxin Synthesis (myristoyl transferase), EC 2.3.1.-
   KDO(2)-lipid IV(A) with laurate + Myristoyl-ACP (n-C14:0ACP) -> acyl carrier protein + KDO(2)-lipid (A)  (cytoplasm)
   Genes: WP_005639502.1

7. heptosyltransferase I (LPS core synthesis), EC 2.4.1.-
   ADP-L-glycero-D-manno-heptose + KDO(2)-lipid (A) -> ADP + H+ + heptosyl-kdo2-lipidA  (cytoplasm)
   Genes: GGE_RS10325

8. heptosyltransferase II (LPS core synthesis), EC 2.4.1.-
   ADP-L-glycero-D-manno-heptose + heptosyl-kdo2-lipidA -> ADP + H+ + heptosyl-heptosyl-kdo2-lipidA  (cytoplasm)
   Genes: GGE_RS09320 or GGE_RS00140 or GGE_RS10340

9. LPS heptose kinase I (LPS core synthesis), EC 2.7.1.166
   ATP + heptosyl-heptosyl-kdo2-lipidA -> ADP + H+ + phospho-heptosyl-heptosyl-kdo2-lipidA  (cytoplasm)

10. heptosyltransferase III (LPS core synthesis), EC 2.4.1.-
   ADP-L-glycero-D-manno-heptose + phospho-heptosyl-heptosyl-kdo2-lipidA -> ADP + H+ + heptosyl-phospho-heptosyl-heptosyl-kdo2-lipidA  (cytoplasm)

11. LPS heptose kinase II (LPS core synthesis), EC 2.7.1.167
   ATP + heptosyl-phospho-heptosyl-heptosyl-kdo2-lipidA -> ADP + H+ + phospho-heptosyl-phospho-heptosyl-heptosyl-kdo2-lipidA  (cytoplasm)

12. 3-deoxy-D-manno-octulosonic acid transferase III (LPS core biosynthesis), EC 2.4.99.12
   CMP-3-deoxy-D-manno-octulosonate + phospho-heptosyl-phospho-heptosyl-heptosyl-kdo2-lipidA -> CMP + H+ + kdo-phospho-heptosyl-phospho-heptosyl-heptosyl-kdo2-lipidA  (cytoplasm)

13. rhamnosyltransferase I (LPS core biosynthesis), EC 2.4.1.-
   dTDP-L-rhamnose + kdo-phospho-heptosyl-phospho-heptosyl-heptosyl-kdo2-lipidA -> dTDP + H+ + inner core oligosaccharide lipid A (E coli)  (cytoplasm)

14. glucosyltransferase I (LPS core synthesis), EC 2.4.1.-
   inner core oligosaccharide lipid A (E coli) + UDPglucose -> glucosyl-inner core oligosaccharide lipid A + H+ + UDP  (cytoplasm)

15. galactosyltransferase I (LPS core synthesis), EC 2.4.1.-
   glucosyl-inner core oligosaccharide lipid A + UDPglucose -> galactosyl-glucosyl-inner core oligosaccharide lipid A + H+ + UDP  (cytoplasm)

16. glucosyltransferase II (LPS core synthesis), EC 2.4.1.-
   galactosyl-glucosyl-inner core oligosaccharide lipid A + UDPglucose -> glucosyl-galactosyl-glucosyl-inner core oligosaccharide lipid A + H+ + UDP  (cytoplasm)

17. glucosyltransferase III (LPS core synthesis), EC 2.4.1.-
   glucosyl-galactosyl-glucosyl-inner core oligosaccharide lipid A + UDPglucose -> glucosyl-glucosyl-galactosyl-glucosyl-inner core oligosaccharide lipid A + H+ + UDP  (cytoplasm)

18. heptosyltransferase IV (LPS core synthesis), EC 2.4.1.56
   ADP-L-glycero-D-manno-heptose + glucosyl-glucosyl-galactosyl-glucosyl-inner core oligosaccharide lipid A -> ADP + core oligosaccharide lipid A + H+  (cytoplasm)

19. 3-deoxy-D-manno-octulosonic acid transferase, EC 2.4.99.12
   CMP-3-deoxy-D-manno-octulosonate + 2,3,23-Tetrakis(beta-hydroxymyristoyl)-D-glucosaminyl-1,6-beta-D-glucosamine 1,4-bisphosphate -> CMP + H+ + KDO-lipid IV(A)  (cytoplasm)

20. sedoheptulose 7-phosphate isomerase (reversible), EC 5.3.1.-
   Sedoheptulose 7-phosphate <-> D-Glycero-D-manno-heptose 7-phosphate  (cytoplasm)

21. D-glycero-D-manno-heptose 7-phosphate kinase, EC 2.7.1.167, 2.7.7.70
   ATP + D-Glycero-D-manno-heptose 7-phosphate -> ADP + D-Glycero-D-manno-heptose 1,7-bisphosphate + H+  (cytoplasm)

22. D-glycero-D-manno-heptose 1,7-bisphosphate phosphatase, EC 3.1.3.82, 3.1.3.83
   D-Glycero-D-manno-heptose 1,7-bisphosphate + H2O -> D-Glycero-D-manno-heptose 1-phosphate + phosphate  (cytoplasm)
   Genes: GGE_RS12090

23. D-glycero-D-manno-hepose 1-phosphate adenyltransferase, EC 2.7.1.167, 2.7.7.70
   ATP + D-Glycero-D-manno-heptose 1-phosphate + H+ -> ADP-D-glycero-D-manno-heptose + Diphosphate  (cytoplasm)

24. ADP-D-glycero-D-manno-heptose epimerase, EC 5.1.3.20
   ADP-D-glycero-D-manno-heptose -> ADP-L-glycero-D-manno-heptose  (cytoplasm)
   Genes: GGE_RS10370

25. dTDP-4-dehydrorhamnose reductase, reversible, EC 1.1.1.133
   dTDP-4-dehydro-6-deoxy-L-mannose(2-) + H+ + NADPH <-> dTDP-L-rhamnose + NADP+  (cytoplasm)

26. UDP-3-O-acetylglucosamine deacetylase, EC 3.5.1.108
   H2O + UDP-3-O-(3-hydroxytetradecanoyl)-N-acetylglucosamine -> Acetate + UDP-3-O-(3-hydroxytetradecanoyl)-D-glucosamine  (cytoplasm)
   Genes: WP_005643581.1 or GGE_RS11380

27. UDP-3-O-(3-hydroxymyristoyl)glucosamine acyltransferase, EC 2.3.1.191
   (R)-3-Hydroxytetradecanoyl-[acyl-carrier protein] + UDP-3-O-(3-hydroxytetradecanoyl)-D-glucosamine -> acyl carrier protein + H+ + UDP-2,3-bis(3-hydroxytetradecanoyl)glucosamine  (cytoplasm)
   Genes: GGE_RS02125

28. Lipid A disaccaride synthase, EC 2.4.1.182
   2,3-Bis(3-hydroxytetradecanoyl)-beta-D-glucosaminyl 1-phosphate + UDP-2,3-bis(3-hydroxytetradecanoyl)glucosamine -> H+ + Lipid A Disaccharide + UDP  (cytoplasm)
   Genes: GGE_RS09355 or WP_005642747.1

29. Tetraacyldisaccharide 4kinase, EC 2.7.1.130
   ATP + Lipid A Disaccharide -> ADP + H+ + 2,3,23-Tetrakis(beta-hydroxymyristoyl)-D-glucosaminyl-1,6-beta-D-glucosamine 1,4-bisphosphate  (cytoplasm)
   Genes: WP_005643451.1 or GGE_RS11035

30. UDP-sugar hydrolase, EC 3.6.1.45
   H2O + UDP-2,3-bis(3-hydroxytetradecanoyl)glucosamine -> 2 H+ + 2,3-Bis(3-hydroxytetradecanoyl)-beta-D-glucosaminyl 1-phosphate + UMP  (cytoplasm)
   Genes: GGE_RS04380 or WP_005641015.1